Burkholderia.gladioli_14_model (LanCong07/maize): Transport, Outer Membrane Porin
Organism: Burkholderia gladioli
22 reactions.
The model file names no subsystems; reactions are grouped by the subsystem or pathway that their identifiers have in BiGG, VMH, KEGG or MetaCyc, so a group may be only a fragment of its pathway.

- CO2 [extracellular space] <-> CO2 [periplasm]. CO2 transport via diffusion (extracellular to periplasm), spontaneous (no gene).
- H2O [extracellular space] <-> H2O [periplasm]. H2O transport via diffusion (extracellular to periplasm), spontaneous (no gene).
Boundary reactions, extracellular space, both ways: L-alanine-D-glutamate-meso-2,6-diaminoheptanedioate-D-alanine; D-Alanyl-D-alanine; Chloramphenicol; Doxorubicin; Formate; L-Fucose; Fusidic acid; D-Galactarate; D-Gluconate; D-Glucarate; D-Glucose; L-Histidine; Indole; Myo-Inositol; Potassium; Magnesium; L-Phenylalanine; Shikimate; Tetracycline; L-Tyrosine.